Cardiolipin Biosynthesis CL(18:1(9Z)/22:5(7Z,10Z,13Z,16Z,19Z)/20:5(5Z,8Z,11Z,14Z,17Z)/18:1(9Z)) (SMP0216208)

Organism: Homo sapiens
Category: Metabolic

Summary:
Cardiolipin (CL) is an important component of the inner mitochondrial membrane where it constitutes about 20% of the total lipid composition. It is essential for the optimal function of numerous enzymes that are involved in mitochondrial energy metabolism (Wikipedia). Cardiolipin biosynthesis occurs mainly in the mitochondria, but there also exists an alternative synthesis route for CDP-diacylglycerol that takes place in the endoplasmic reticulum. This second route may supplement this pathway. All membrane-localized enzymes are coloured dark green in the image. First, dihydroxyacetone phosphate (or glycerone phosphate) from glycolysis is used by the cytosolic enzyme glycerol-3-phosphate dehydrogenase [NAD(+)] to synthesize sn-glycerol 3-phosphate. Second, the mitochondrial outer membrane enzyme glycerol-3-phosphate acyltransferase esterifies an acyl-group to the sn-1 position of sn-glycerol 3-phosphate to form 1-acyl-sn-glycerol 3-phosphate (lysophosphatidic acid or LPA). Third, the enzyme 1-acyl-sn-glycerol-3-phosphate acyltransferase converts LPA into phosphatidic acid (PA or 1,2-diacyl-sn-glycerol 3-phosphate) by esterifying an acyl-group to the sn-2 position of the glycerol backbone. PA is then transferred to the inner mitochondrial membrane to continue cardiolipin synthesis. Fourth, magnesium-dependent phosphatidate cytidylyltransferase catalyzes the conversion of PA into CDP-diacylglycerol. Fifth, CDP-diacylglycerol--glycerol-3-phosphate 3-phosphatidyltransferase synthesizes phosphatidylglycerophosphate (PGP). Sixth, phosphatidylglycerophosphatase and protein-tyrosine phosphatase dephosphorylates PGP to form phosphatidylglycerol (PG). Last, cardiolipin synthase catalyzes the synthesis of cardiolipin by transferring a phosphatidyl group from a second CDP-diacylglycerol to PG. It requires a divalent metal cation cofactor.

Reactions among these elements:
1. Dihydroxyacetone phosphate + NADH => Glycerol 3-phosphate + NAD; catalyst: Glycerol-3-phosphate dehydrogenase [NAD(+)], cytoplasmic (GPD1)
2. Oleoyl-CoA + Glycerol 3-phosphate => Coenzyme A + LysoPA(18:1(9Z)/0:0); catalyst: Glycerol-3-phosphate acyltransferase (GPAM), glycerol-3-phosphate acyltransferase
3. LysoPA(18:1(9Z)/0:0) + Clupanodonoyl-CoA => PA(18:1(9Z)/22:5(7Z,10Z,13Z,16Z,19Z)) + Coenzyme A; catalyst: 1-Acyl-sn-glycerol-3-phosphate acyltransferase epsilon (AGPAT5)
4. Cytidine triphosphate + PA(18:1(9Z)/22:5(7Z,10Z,13Z,16Z,19Z)) => Pyrophosphate + CDP-DG(18:1(9Z)/22:5(7Z,10Z,13Z,16Z,19Z)); catalyst: Phosphatidate cytidylyltransferase 2 (CDS2)
5. CDP-DG(18:1(9Z)/22:5(7Z,10Z,13Z,16Z,19Z)) + Glycerol 3-phosphate => PGP(18:1(9Z)/22:5(7Z,10Z,13Z,16Z,19Z)) + Cytidine monophosphate; catalyst: CDP-diacylglycerol--glycerol-3-phosphate 3-phosphatidyltransferase, mitochondrial (PGS1)

Proteins:
Glycerol-3-phosphate dehydrogenase [NAD(+)], cytoplasmic (GPD1, P21695); 1-Acyl-sn-glycerol-3-phosphate acyltransferase epsilon (AGPAT5, Q9NUQ2); Phosphatidate cytidylyltransferase 2 (CDS2, O95674); CDP-diacylglycerol--glycerol-3-phosphate 3-phosphatidyltransferase, mitochondrial (PGS1, Q32NB8); Phosphatidylglycerophosphatase and protein-tyrosine phosphatase 1 (PTPMT1, Q8WUK0); Cardiolipin synthase (CRLS1, Q9UJA2); Glycerol-3-phosphate acyltransferase

Genes in the diagram:
GPAM

Metabolites:
CDP-DG(18:1(9Z)/22:5(7Z,10Z,13Z,16Z,19Z)); Clupanodonoyl-CoA; Coenzyme A; Cytidine monophosphate; Cytidine triphosphate; Dihydroxyacetone phosphate; Glycerol 3-phosphate; Hydrogen Ion; LysoPA(18:1(9Z)/0:0); NAD; NADH; Oleoyl-CoA; PA(18:1(9Z)/22:5(7Z,10Z,13Z,16Z,19Z)); PG(16:0/16:0); PGP(18:1(9Z)/22:5(7Z,10Z,13Z,16Z,19Z)); Phosphate; Pyrophosphate; Water

References:
PMID 16678169, PMID 21173190, PMID 22409430, PMID 16460752, PMID 24549054, PMID 7772607, PMID 14702039, PMID 17974005